Carbohydrates and related molecules in an organism or community that the file does not name
Subsystem of SRR9275396.asm1 (Gibbons-Lab/2021_microbiome_course_data), a genome-scale metabolic model of an organism or community that the file does not name. It holds 9 reactions and 6 genes.
The model file names no subsystems; reactions are grouped by the subsystem or pathway that their identifiers have in BiGG, VMH, KEGG or MetaCyc, so a group may be only a fragment of its pathway.

reaction | equation | compartment | EC | gene rule | PMID
ALDD3: Aldehyde dehydrogenase  propanal  NAD | H2O + NAD+ + Propanal → 2 H+ + NADH + Propionate (n-C3:0) | cytosol | - | k141_125_206 | -
ALDD31_1: Aldehyde dehydrogenase  aminoacetaldehyde  NAD | Aminoacetaldehyde C2H5NO + H2O + NAD+ → Glycine + 2 H+ + NADH | cytosol | - | k141_125_206 | -
ALDD6: Aldehyde dehydrogenase  hexanal  NAD | H2O + Hexanal + NAD+ → 2 H+ + Hexanoate (n-C6:0) + NADH | cytosol | 1.2.1.3, 1.2.1.36, 1.2.1.48, 1.2.1.5 | k141_125_206 | -
GALCTD_1: Galactarate dehydratase | D Galactarate → 5 Dehydro 4 deoxy D glucarate + H2O | cytosol | 4.2.1.42 | k141_49_100 | -
D4DGCD: 5 dehydro 4 deoxyglucarate dehydratase | 5 Dehydro 4 deoxy D glucarate + H+ → 2 5 Dioxopentanoate + CO2 + H2O | cytosol | - | - | -
INSCR: Inositol catabolic reactions  lumped | 2-Inosose + ATP → ADP + Dihydroxyacetone phosphate + 2 H+ + Malonate semialdehyde | cytosol | - | k141_60_55 | -
LAAF: Alpha N arabinofuranosidase | Alpha L Arabinan + 3 H2O → 3 L-Arabinose | extracellular space | - | k141_21_66 | -
PGMT_B: B phosphoglucomutase | Beta D glucose 6 phosphate ⇌ Beta D Glucose 1 phosphate | cytosol | 5.4.2.6 | k141_21_12 | -
SUCD5_BS: Succinate dehydrogenase | FADH2 [cytosol] + 2 H+ [extracellular space] + Menaquinone 7 [cytosol] → FAD [cytosol] + 2 H+ [cytosol] + Menaquinol 7 [cytosol] | several | - | k141_31_57 | -